Organism: Homo sapiens

Associated metabolites
TG(18:0/18:0/18:4(6Z,9Z,12Z,15Z)) (PMID 2833496, 22578199); TG(18:0/18:0/20:4(8Z,11Z,14Z,17Z)) (PMID 2833496, 22578199); TG(18:0/18:0/20:5(5Z,8Z,11Z,14Z,17Z)) (PMID 2833496, 22578199); TG(18:0/18:0/22:5(7Z,10Z,13Z,16Z,19Z)) (PMID 2833496, 22578199); TG(18:0/18:0/22:6(4Z,7Z,10Z,13Z,16Z,19Z)) (PMID 2833496, 22578199); TG(18:0/18:0/O-18:0) (PMID 2833496, 22578199); TG(18:0/20:0/18:0) (PMID 2833496, 22578199); TG(18:0/20:0/22:0) (PMID 2833496, 22578199); TG(18:0/20:0/24:0) (PMID 2833496, 22578199); TG(18:0/20:0/14:1(9Z)) (PMID 2833496, 22578199); TG(18:0/20:0/16:1(9Z)) (PMID 2833496, 22578199); TG(18:0/20:0/18:1(11Z)) (PMID 2833496, 22578199); TG(18:0/20:0/18:1(9Z)) (PMID 2833496, 22578199); TG(18:0/20:0/20:3(5Z,8Z,11Z)) (PMID 2833496, 22578199); TG(18:0/20:0/22:1(13Z)) (PMID 2833496, 22578199); TG(18:0/20:0/24:1(15Z)) (PMID 2833496, 22578199); TG(18:0/20:0/18:2(9Z,12Z)) (PMID 2833496, 22578199); TG(18:0/20:0/18:3(6Z,9Z,12Z)) (PMID 2833496, 22578199); TG(18:0/20:0/20:2n6) (PMID 2833496, 22578199); TG(18:0/20:0/20:3n6) (PMID 2833496, 22578199); TG(18:0/20:0/22:2(13Z,16Z)) (PMID 2833496, 22578199); TG(18:0/20:0/22:4(7Z,10Z,13Z,16Z)) (PMID 2833496, 22578199); TG(18:0/20:0/22:5(4Z,7Z,10Z,13Z,16Z)) (PMID 2833496, 22578199); TG(18:0/20:0/18:3(9Z,12Z,15Z)) (PMID 2833496, 22578199); TG(18:0/20:0/18:4(6Z,9Z,12Z,15Z)) (PMID 2833496, 22578199); TG(18:0/20:0/20:4(8Z,11Z,14Z,17Z)) (PMID 2833496, 22578199); TG(18:0/20:0/20:5(5Z,8Z,11Z,14Z,17Z)) (PMID 2833496, 22578199); TG(18:0/20:0/22:5(7Z,10Z,13Z,16Z,19Z)) (PMID 2833496, 22578199); TG(18:0/20:0/22:6(4Z,7Z,10Z,13Z,16Z,19Z)) (PMID 2833496, 22578199); TG(18:0/20:0/O-18:0) (PMID 2833496, 22578199); TG(18:0/22:0/18:0) (PMID 2833496, 22578199); TG(18:0/22:0/20:0) (PMID 2833496, 22578199); TG(18:0/22:0/22:0) (PMID 2833496, 22578199); TG(18:0/22:0/24:0) (PMID 2833496, 22578199); TG(18:0/22:0/14:1(9Z)) (PMID 2833496, 22578199); TG(18:0/22:0/16:1(9Z)) (PMID 2833496, 22578199); TG(18:0/22:0/18:1(11Z)) (PMID 2833496, 22578199); TG(18:0/22:0/18:1(9Z)) (PMID 2833496, 22578199); TG(18:0/22:0/20:1(11Z)) (PMID 2833496, 22578199); TG(18:0/22:0/20:3(5Z,8Z,11Z)) (PMID 2833496, 22578199); TG(18:0/22:0/22:1(13Z)) (PMID 2833496, 22578199); TG(18:0/22:0/24:1(15Z)) (PMID 2833496, 22578199); TG(18:0/22:0/18:2(9Z,12Z)) (PMID 2833496, 22578199); TG(18:0/22:0/18:3(6Z,9Z,12Z)) (PMID 2833496, 22578199); TG(18:0/22:0/20:2n6) (PMID 2833496, 22578199); TG(18:0/22:0/20:3n6) (PMID 2833496, 22578199); TG(18:0/22:0/20:4(5Z,8Z,11Z,14Z)) (PMID 2833496, 22578199); TG(18:0/22:0/22:2(13Z,16Z)) (PMID 2833496, 22578199); TG(18:0/22:0/22:4(7Z,10Z,13Z,16Z)) (PMID 2833496, 22578199); TG(18:0/22:0/22:5(4Z,7Z,10Z,13Z,16Z)) (PMID 2833496, 22578199); TG(18:0/22:0/18:3(9Z,12Z,15Z)) (PMID 2833496, 22578199); TG(18:0/22:0/18:4(6Z,9Z,12Z,15Z)) (PMID 2833496, 22578199); TG(18:0/22:0/20:4(8Z,11Z,14Z,17Z)) (PMID 2833496, 22578199); TG(18:0/22:0/20:5(5Z,8Z,11Z,14Z,17Z)) (PMID 2833496, 22578199); TG(18:0/22:0/22:5(7Z,10Z,13Z,16Z,19Z)) (PMID 2833496, 22578199); TG(18:0/22:0/22:6(4Z,7Z,10Z,13Z,16Z,19Z)) (PMID 2833496, 22578199); TG(18:0/22:0/O-18:0) (PMID 2833496, 22578199); TG(18:0/24:0/18:0) (PMID 2833496, 22578199); TG(18:0/24:0/20:0) (PMID 2833496, 22578199); TG(18:0/24:0/22:0) (PMID 2833496, 22578199); TG(18:0/24:0/24:0) (PMID 2833496, 22578199); TG(18:0/24:0/14:1(9Z)) (PMID 2833496, 22578199); TG(18:0/24:0/16:1(9Z)) (PMID 2833496, 22578199); TG(18:0/24:0/18:1(11Z)) (PMID 2833496, 22578199); TG(18:0/24:0/18:1(9Z)) (PMID 2833496, 22578199); TG(18:0/24:0/20:1(11Z)) (PMID 2833496, 22578199); TG(18:0/24:0/20:3(5Z,8Z,11Z)) (PMID 2833496, 22578199); TG(18:0/24:0/22:1(13Z)) (PMID 2833496, 22578199); TG(18:0/24:0/24:1(15Z)) (PMID 2833496, 22578199); TG(18:0/24:0/18:2(9Z,12Z)) (PMID 2833496, 22578199); TG(18:0/24:0/18:3(6Z,9Z,12Z)) (PMID 2833496, 22578199); TG(18:0/24:0/20:2n6) (PMID 2833496, 22578199); TG(18:0/24:0/20:3n6) (PMID 2833496, 22578199); TG(18:0/24:0/20:4(5Z,8Z,11Z,14Z)) (PMID 2833496, 22578199); TG(18:0/24:0/22:2(13Z,16Z)) (PMID 2833496, 22578199); TG(18:0/24:0/22:4(7Z,10Z,13Z,16Z)) (PMID 2833496, 22578199); TG(18:0/24:0/22:5(4Z,7Z,10Z,13Z,16Z)) (PMID 2833496, 22578199); TG(18:0/24:0/18:3(9Z,12Z,15Z)) (PMID 2833496, 22578199); TG(18:0/24:0/18:4(6Z,9Z,12Z,15Z)) (PMID 2833496, 22578199); TG(18:0/24:0/20:4(8Z,11Z,14Z,17Z)) (PMID 2833496, 22578199); TG(18:0/24:0/20:5(5Z,8Z,11Z,14Z,17Z)) (PMID 2833496, 22578199); TG(18:0/24:0/22:5(7Z,10Z,13Z,16Z,19Z)) (PMID 2833496, 22578199); TG(18:0/24:0/22:6(4Z,7Z,10Z,13Z,16Z,19Z)) (PMID 2833496, 22578199); TG(18:0/24:0/O-18:0) (PMID 2833496, 22578199); TG(18:0/14:1(9Z)/18:0) (PMID 2833496, 22578199); TG(18:0/14:1(9Z)/20:0) (PMID 2833496, 22578199); TG(18:0/14:1(9Z)/22:0) (PMID 2833496, 22578199); TG(18:0/14:1(9Z)/24:0) (PMID 2833496, 22578199); TG(18:0/14:1(9Z)/14:1(9Z)) (PMID 2833496, 22578199); TG(18:0/14:1(9Z)/16:1(9Z)) (PMID 2833496, 22578199); TG(18:0/14:1(9Z)/18:1(11Z)) (PMID 2833496, 22578199); TG(18:0/14:1(9Z)/18:1(9Z)) (PMID 2833496, 22578199); TG(18:0/14:1(9Z)/20:1(11Z)) (PMID 2833496, 22578199); TG(18:0/14:1(9Z)/20:3(5Z,8Z,11Z)) (PMID 2833496, 22578199); TG(18:0/14:1(9Z)/22:1(13Z)) (PMID 2833496, 22578199); TG(18:0/14:1(9Z)/24:1(15Z)) (PMID 2833496, 22578199); TG(18:0/14:1(9Z)/18:2(9Z,12Z)) (PMID 2833496, 22578199); TG(18:0/14:1(9Z)/18:3(6Z,9Z,12Z)) (PMID 2833496, 22578199); TG(18:0/14:1(9Z)/20:2n6) (PMID 2833496, 22578199); TG(18:0/14:1(9Z)/20:3n6) (PMID 2833496, 22578199); TG(18:0/14:1(9Z)/20:4(5Z,8Z,11Z,14Z)) (PMID 2833496, 22578199); TG(18:0/14:1(9Z)/22:2(13Z,16Z)) (PMID 2833496, 22578199); TG(18:0/14:1(9Z)/22:4(7Z,10Z,13Z,16Z)) (PMID 2833496, 22578199); TG(18:0/14:1(9Z)/22:5(4Z,7Z,10Z,13Z,16Z)) (PMID 2833496, 22578199); TG(18:0/14:1(9Z)/18:3(9Z,12Z,15Z)) (PMID 2833496, 22578199); TG(18:0/14:1(9Z)/18:4(6Z,9Z,12Z,15Z)) (PMID 2833496, 22578199); TG(18:0/14:1(9Z)/20:4(8Z,11Z,14Z,17Z)) (PMID 2833496, 22578199); TG(18:0/14:1(9Z)/20:5(5Z,8Z,11Z,14Z,17Z)) (PMID 2833496, 22578199); TG(18:0/14:1(9Z)/22:5(7Z,10Z,13Z,16Z,19Z)) (PMID 2833496, 22578199); TG(18:0/14:1(9Z)/22:6(4Z,7Z,10Z,13Z,16Z,19Z)) (PMID 2833496, 22578199); TG(18:0/14:1(9Z)/O-18:0) (PMID 2833496, 22578199); TG(18:0/16:1(9Z)/18:0) (PMID 2833496, 22578199); TG(18:0/16:1(9Z)/20:0) (PMID 2833496, 22578199); TG(18:0/16:1(9Z)/22:0) (PMID 2833496, 22578199); TG(18:0/16:1(9Z)/24:0) (PMID 2833496, 22578199); TG(18:0/16:1(9Z)/14:1(9Z)) (PMID 2833496, 22578199); TG(18:0/16:1(9Z)/16:1(9Z)) (PMID 2833496, 22578199); TG(18:0/16:1(9Z)/18:1(11Z)) (PMID 2833496, 22578199); TG(18:0/16:1(9Z)/18:1(9Z)) (PMID 2833496, 22578199); TG(18:0/16:1(9Z)/20:1(11Z)) (PMID 2833496, 22578199); TG(18:0/16:1(9Z)/20:3(5Z,8Z,11Z)) (PMID 2833496, 22578199); TG(18:0/16:1(9Z)/22:1(13Z)) (PMID 2833496, 22578199); TG(18:0/16:1(9Z)/24:1(15Z)) (PMID 2833496, 22578199); TG(18:0/16:1(9Z)/18:2(9Z,12Z)) (PMID 2833496, 22578199); TG(18:0/16:1(9Z)/18:3(6Z,9Z,12Z)) (PMID 2833496, 22578199); TG(18:0/16:1(9Z)/20:2n6) (PMID 2833496, 22578199); TG(18:0/16:1(9Z)/20:3n6) (PMID 2833496, 22578199); TG(18:0/16:1(9Z)/20:4(5Z,8Z,11Z,14Z)) (PMID 2833496, 22578199); TG(18:0/16:1(9Z)/22:2(13Z,16Z)) (PMID 2833496, 22578199); TG(18:0/16:1(9Z)/22:4(7Z,10Z,13Z,16Z)) (PMID 2833496, 22578199); TG(18:0/16:1(9Z)/22:5(4Z,7Z,10Z,13Z,16Z)) (PMID 2833496, 22578199); TG(18:0/16:1(9Z)/18:3(9Z,12Z,15Z)) (PMID 2833496, 22578199); TG(18:0/16:1(9Z)/18:4(6Z,9Z,12Z,15Z)) (PMID 2833496, 22578199); TG(18:0/16:1(9Z)/20:4(8Z,11Z,14Z,17Z)) (PMID 2833496, 22578199); TG(18:0/16:1(9Z)/20:5(5Z,8Z,11Z,14Z,17Z)) (PMID 2833496, 22578199); TG(18:0/16:1(9Z)/22:5(7Z,10Z,13Z,16Z,19Z)) (PMID 2833496, 22578199); TG(18:0/16:1(9Z)/22:6(4Z,7Z,10Z,13Z,16Z,19Z)) (PMID 2833496, 22578199); TG(18:0/16:1(9Z)/O-18:0) (PMID 2833496, 22578199); TG(18:0/18:1(11Z)/18:0) (PMID 2833496, 22578199); TG(18:0/18:1(11Z)/20:0) (PMID 2833496, 22578199); TG(18:0/18:1(11Z)/22:0) (PMID 2833496, 22578199); TG(18:0/18:1(11Z)/24:0) (PMID 2833496, 22578199); TG(18:0/18:1(11Z)/14:1(9Z)) (PMID 2833496, 22578199); TG(18:0/18:1(11Z)/16:1(9Z)) (PMID 2833496, 22578199); TG(18:0/18:1(11Z)/18:1(11Z)) (PMID 2833496, 22578199); TG(18:0/18:1(11Z)/18:1(9Z)) (PMID 2833496, 22578199); TG(18:0/18:1(11Z)/20:1(11Z)) (PMID 2833496, 22578199); TG(18:0/18:1(11Z)/20:3(5Z,8Z,11Z)) (PMID 2833496, 22578199); TG(18:0/18:1(11Z)/22:1(13Z)) (PMID 2833496, 22578199); TG(18:0/18:1(11Z)/24:1(15Z)) (PMID 2833496, 22578199); TG(18:0/18:1(11Z)/18:2(9Z,12Z)) (PMID 2833496, 22578199); TG(18:0/18:1(11Z)/18:3(6Z,9Z,12Z)) (PMID 2833496, 22578199); TG(18:0/18:1(11Z)/20:2n6) (PMID 2833496, 22578199); TG(18:0/18:1(11Z)/20:3n6) (PMID 2833496, 22578199); TG(18:0/18:1(11Z)/20:4(5Z,8Z,11Z,14Z)) (PMID 2833496, 22578199); TG(18:0/18:1(11Z)/22:2(13Z,16Z)) (PMID 2833496, 22578199); TG(18:0/18:1(11Z)/22:4(7Z,10Z,13Z,16Z)) (PMID 2833496, 22578199); TG(18:0/18:1(11Z)/22:5(4Z,7Z,10Z,13Z,16Z)) (PMID 2833496, 22578199); TG(18:0/18:1(11Z)/18:3(9Z,12Z,15Z)) (PMID 2833496, 22578199); TG(18:0/18:1(11Z)/18:4(6Z,9Z,12Z,15Z)) (PMID 2833496, 22578199); TG(18:0/18:1(11Z)/20:4(8Z,11Z,14Z,17Z)) (PMID 2833496, 22578199); TG(18:0/18:1(11Z)/20:5(5Z,8Z,11Z,14Z,17Z)) (PMID 2833496, 22578199); TG(18:0/18:1(11Z)/22:5(7Z,10Z,13Z,16Z,19Z)) (PMID 2833496, 22578199); TG(18:0/18:1(11Z)/22:6(4Z,7Z,10Z,13Z,16Z,19Z)) (PMID 2833496, 22578199); TG(18:0/18:1(11Z)/O-18:0) (PMID 2833496, 22578199); TG(18:0/18:1(9Z)/18:0) (PMID 2833496, 22578199); TG(18:0/18:1(9Z)/22:0) (PMID 2833496, 22578199); TG(18:0/18:1(9Z)/24:0) (PMID 2833496, 22578199); TG(18:0/18:1(9Z)/14:1(9Z)) (PMID 2833496, 22578199); TG(18:0/18:1(9Z)/16:1(9Z)) (PMID 2833496, 22578199); TG(18:0/18:1(9Z)/18:1(11Z)) (PMID 2833496, 22578199); TG(18:0/18:1(9Z)/20:3(5Z,8Z,11Z)) (PMID 2833496, 22578199); TG(18:0/18:1(9Z)/22:1(13Z)) (PMID 2833496, 22578199); TG(18:0/18:1(9Z)/24:1(15Z)) (PMID 2833496, 22578199); TG(18:0/18:1(9Z)/18:3(6Z,9Z,12Z)) (PMID 2833496, 22578199); TG(18:0/18:1(9Z)/20:2n6) (PMID 2833496, 22578199); TG(18:0/18:1(9Z)/20:3n6) (PMID 2833496, 22578199); TG(18:0/18:1(9Z)/22:2(13Z,16Z)) (PMID 2833496, 22578199); TG(18:0/18:1(9Z)/22:4(7Z,10Z,13Z,16Z)) (PMID 2833496, 22578199); TG(18:0/18:1(9Z)/22:5(4Z,7Z,10Z,13Z,16Z)) (PMID 2833496, 22578199); TG(18:0/18:1(9Z)/18:3(9Z,12Z,15Z)) (PMID 2833496, 22578199); TG(18:0/18:1(9Z)/18:4(6Z,9Z,12Z,15Z)) (PMID 2833496, 22578199); TG(18:0/18:1(9Z)/20:4(8Z,11Z,14Z,17Z)) (PMID 2833496, 22578199); TG(18:0/18:1(9Z)/20:5(5Z,8Z,11Z,14Z,17Z)) (PMID 2833496, 22578199); TG(18:0/18:1(9Z)/22:5(7Z,10Z,13Z,16Z,19Z)) (PMID 2833496, 22578199); TG(18:0/18:1(9Z)/22:6(4Z,7Z,10Z,13Z,16Z,19Z)) (PMID 2833496, 22578199); TG(18:0/18:1(9Z)/O-18:0) (PMID 2833496, 22578199); TG(18:0/20:1(11Z)/18:0) (PMID 2833496, 22578199); TG(18:0/20:1(11Z)/20:0) (PMID 2833496, 22578199); TG(18:0/20:1(11Z)/22:0) (PMID 2833496, 22578199); TG(18:0/20:1(11Z)/24:0) (PMID 2833496, 22578199); TG(18:0/20:1(11Z)/14:1(9Z)) (PMID 2833496, 22578199); TG(18:0/20:1(11Z)/16:1(9Z)) (PMID 2833496, 22578199); TG(18:0/20:1(11Z)/18:1(11Z)) (PMID 2833496, 22578199); TG(18:0/20:1(11Z)/18:1(9Z)) (PMID 2833496, 22578199); TG(18:0/20:1(11Z)/20:3(5Z,8Z,11Z)) (PMID 2833496, 22578199); TG(18:0/20:1(11Z)/22:1(13Z)) (PMID 2833496, 22578199); TG(18:0/20:1(11Z)/24:1(15Z)) (PMID 2833496, 22578199); TG(18:0/20:1(11Z)/18:2(9Z,12Z)) (PMID 2833496, 22578199); TG(18:0/20:1(11Z)/18:3(6Z,9Z,12Z)) (PMID 2833496, 22578199); TG(18:0/20:1(11Z)/20:2n6) (PMID 2833496, 22578199); TG(18:0/20:1(11Z)/20:3n6) (PMID 2833496, 22578199); TG(18:0/20:1(11Z)/22:2(13Z,16Z)) (PMID 2833496, 22578199); TG(18:0/20:1(11Z)/22:4(7Z,10Z,13Z,16Z)) (PMID 2833496, 22578199); TG(18:0/20:1(11Z)/22:5(4Z,7Z,10Z,13Z,16Z)) (PMID 2833496, 22578199); TG(18:0/20:1(11Z)/18:3(9Z,12Z,15Z)) (PMID 2833496, 22578199); TG(18:0/20:1(11Z)/18:4(6Z,9Z,12Z,15Z)) (PMID 2833496, 22578199); TG(18:0/20:1(11Z)/20:4(8Z,11Z,14Z,17Z)) (PMID 2833496, 22578199); TG(18:0/20:1(11Z)/20:5(5Z,8Z,11Z,14Z,17Z)) (PMID 2833496, 22578199); TG(18:0/20:1(11Z)/22:5(7Z,10Z,13Z,16Z,19Z)) (PMID 2833496, 22578199); TG(18:0/20:1(11Z)/22:6(4Z,7Z,10Z,13Z,16Z,19Z)) (PMID 2833496, 22578199); TG(18:0/20:1(11Z)/O-18:0) (PMID 2833496, 22578199); TG(18:0/20:3(5Z,8Z,11Z)/18:0) (PMID 2833496, 22578199); TG(18:0/20:3(5Z,8Z,11Z)/20:0) (PMID 2833496, 22578199); TG(18:0/20:3(5Z,8Z,11Z)/22:0) (PMID 2833496, 22578199); TG(18:0/20:3(5Z,8Z,11Z)/24:0) (PMID 2833496, 22578199); TG(18:0/20:3(5Z,8Z,11Z)/14:1(9Z)) (PMID 2833496, 22578199); TG(18:0/20:3(5Z,8Z,11Z)/16:1(9Z)) (PMID 2833496, 22578199); TG(18:0/20:3(5Z,8Z,11Z)/18:1(11Z)) (PMID 2833496, 22578199); TG(18:0/20:3(5Z,8Z,11Z)/18:1(9Z)) (PMID 2833496, 22578199); TG(18:0/20:3(5Z,8Z,11Z)/20:1(11Z)) (PMID 2833496, 22578199); TG(18:0/20:3(5Z,8Z,11Z)/20:3(5Z,8Z,11Z)) (PMID 2833496, 22578199); TG(18:0/20:3(5Z,8Z,11Z)/22:1(13Z)) (PMID 2833496, 22578199); TG(18:0/20:3(5Z,8Z,11Z)/24:1(15Z)) (PMID 2833496, 22578199); TG(18:0/20:3(5Z,8Z,11Z)/18:2(9Z,12Z)) (PMID 2833496, 22578199); TG(18:0/20:3(5Z,8Z,11Z)/18:3(6Z,9Z,12Z)) (PMID 2833496, 22578199); TG(18:0/20:3(5Z,8Z,11Z)/20:2n6) (PMID 2833496, 22578199); TG(18:0/20:3(5Z,8Z,11Z)/20:3n6) (PMID 2833496, 22578199); TG(18:0/20:3(5Z,8Z,11Z)/20:4(5Z,8Z,11Z,14Z)) (PMID 2833496, 22578199); TG(18:0/20:3(5Z,8Z,11Z)/22:2(13Z,16Z)) (PMID 2833496, 22578199); TG(18:0/20:3(5Z,8Z,11Z)/22:4(7Z,10Z,13Z,16Z)) (PMID 2833496, 22578199); TG(18:0/20:3(5Z,8Z,11Z)/22:5(4Z,7Z,10Z,13Z,16Z)) (PMID 2833496, 22578199); TG(18:0/20:3(5Z,8Z,11Z)/18:3(9Z,12Z,15Z)) (PMID 2833496, 22578199); TG(18:0/20:3(5Z,8Z,11Z)/18:4(6Z,9Z,12Z,15Z)) (PMID 2833496, 22578199); TG(18:0/20:3(5Z,8Z,11Z)/20:4(8Z,11Z,14Z,17Z)) (PMID 2833496, 22578199); TG(18:0/20:3(5Z,8Z,11Z)/20:5(5Z,8Z,11Z,14Z,17Z)) (PMID 2833496, 22578199); TG(18:0/20:3(5Z,8Z,11Z)/22:5(7Z,10Z,13Z,16Z,19Z)) (PMID 2833496, 22578199); TG(18:0/20:3(5Z,8Z,11Z)/22:6(4Z,7Z,10Z,13Z,16Z,19Z)) (PMID 2833496, 22578199); TG(18:0/20:3(5Z,8Z,11Z)/O-18:0) (PMID 2833496, 22578199); TG(18:0/22:1(13Z)/18:0) (PMID 2833496, 22578199); TG(18:0/22:1(13Z)/20:0) (PMID 2833496, 22578199); TG(18:0/22:1(13Z)/22:0) (PMID 2833496, 22578199); TG(18:0/22:1(13Z)/24:0) (PMID 2833496, 22578199); TG(18:0/22:1(13Z)/14:1(9Z)) (PMID 2833496, 22578199); TG(18:0/22:1(13Z)/16:1(9Z)) (PMID 2833496, 22578199); TG(18:0/22:1(13Z)/18:1(11Z)) (PMID 2833496, 22578199); TG(18:0/22:1(13Z)/18:1(9Z)) (PMID 2833496, 22578199); TG(18:0/22:1(13Z)/20:1(11Z)) (PMID 2833496, 22578199); TG(18:0/22:1(13Z)/20:3(5Z,8Z,11Z)) (PMID 2833496, 22578199); TG(18:0/22:1(13Z)/22:1(13Z)) (PMID 2833496, 22578199); TG(18:0/22:1(13Z)/24:1(15Z)) (PMID 2833496, 22578199); TG(18:0/22:1(13Z)/18:2(9Z,12Z)) (PMID 2833496, 22578199); TG(18:0/22:1(13Z)/18:3(6Z,9Z,12Z)) (PMID 2833496, 22578199); TG(18:0/22:1(13Z)/20:2n6) (PMID 2833496, 22578199); TG(18:0/22:1(13Z)/20:3n6) (PMID 2833496, 22578199); TG(18:0/22:1(13Z)/20:4(5Z,8Z,11Z,14Z)) (PMID 2833496, 22578199); TG(18:0/22:1(13Z)/22:2(13Z,16Z)) (PMID 2833496, 22578199); TG(18:0/22:1(13Z)/22:4(7Z,10Z,13Z,16Z)) (PMID 2833496, 22578199); TG(18:0/22:1(13Z)/22:5(4Z,7Z,10Z,13Z,16Z)) (PMID 2833496, 22578199); TG(18:0/22:1(13Z)/18:3(9Z,12Z,15Z)) (PMID 2833496, 22578199); TG(18:0/22:1(13Z)/18:4(6Z,9Z,12Z,15Z)) (PMID 2833496, 22578199); TG(18:0/22:1(13Z)/20:4(8Z,11Z,14Z,17Z)) (PMID 2833496, 22578199); TG(18:0/22:1(13Z)/20:5(5Z,8Z,11Z,14Z,17Z)) (PMID 2833496, 22578199); TG(18:0/22:1(13Z)/22:5(7Z,10Z,13Z,16Z,19Z)) (PMID 2833496, 22578199); TG(18:0/22:1(13Z)/22:6(4Z,7Z,10Z,13Z,16Z,19Z)) (PMID 2833496, 22578199); TG(18:0/22:1(13Z)/O-18:0) (PMID 2833496, 22578199); TG(18:0/24:1(15Z)/18:0) (PMID 2833496, 22578199); TG(18:0/24:1(15Z)/20:0) (PMID 2833496, 22578199); TG(18:0/24:1(15Z)/22:0) (PMID 2833496, 22578199); TG(18:0/24:1(15Z)/24:0) (PMID 2833496, 22578199); TG(18:0/24:1(15Z)/14:1(9Z)) (PMID 2833496, 22578199); TG(18:0/24:1(15Z)/16:1(9Z)) (PMID 2833496, 22578199); TG(18:0/24:1(15Z)/18:1(11Z)) (PMID 2833496, 22578199); TG(18:0/24:1(15Z)/18:1(9Z)) (PMID 2833496, 22578199); TG(18:0/24:1(15Z)/20:1(11Z)) (PMID 2833496, 22578199); TG(18:0/24:1(15Z)/20:3(5Z,8Z,11Z)) (PMID 2833496, 22578199); TG(18:0/24:1(15Z)/22:1(13Z)) (PMID 2833496, 22578199); TG(18:0/24:1(15Z)/24:1(15Z)) (PMID 2833496, 22578199); TG(18:0/24:1(15Z)/18:2(9Z,12Z)) (PMID 2833496, 22578199); TG(18:0/24:1(15Z)/18:3(6Z,9Z,12Z)) (PMID 2833496, 22578199); TG(18:0/24:1(15Z)/20:2n6) (PMID 2833496, 22578199); TG(18:0/24:1(15Z)/20:3n6) (PMID 2833496, 22578199); TG(18:0/24:1(15Z)/20:4(5Z,8Z,11Z,14Z)) (PMID 2833496, 22578199); TG(18:0/24:1(15Z)/22:2(13Z,16Z)) (PMID 2833496, 22578199); TG(18:0/24:1(15Z)/22:4(7Z,10Z,13Z,16Z)) (PMID 2833496, 22578199); TG(18:0/24:1(15Z)/22:5(4Z,7Z,10Z,13Z,16Z)) (PMID 2833496, 22578199); TG(18:0/24:1(15Z)/18:3(9Z,12Z,15Z)) (PMID 2833496, 22578199); TG(18:0/24:1(15Z)/18:4(6Z,9Z,12Z,15Z)) (PMID 2833496, 22578199); TG(18:0/24:1(15Z)/20:4(8Z,11Z,14Z,17Z)) (PMID 2833496, 22578199); TG(18:0/24:1(15Z)/20:5(5Z,8Z,11Z,14Z,17Z)) (PMID 2833496, 22578199); TG(18:0/24:1(15Z)/22:5(7Z,10Z,13Z,16Z,19Z)) (PMID 2833496, 22578199); TG(18:0/24:1(15Z)/22:6(4Z,7Z,10Z,13Z,16Z,19Z)) (PMID 2833496, 22578199); TG(18:0/24:1(15Z)/O-18:0) (PMID 2833496, 22578199); TG(18:0/18:2(9Z,12Z)/18:0) (PMID 2833496, 22578199); TG(18:0/18:2(9Z,12Z)/22:0) (PMID 2833496, 22578199); TG(18:0/18:2(9Z,12Z)/24:0) (PMID 2833496, 22578199); TG(18:0/18:2(9Z,12Z)/14:1(9Z)) (PMID 2833496, 22578199); TG(18:0/18:2(9Z,12Z)/16:1(9Z)) (PMID 2833496, 22578199); TG(18:0/18:2(9Z,12Z)/18:1(11Z)) (PMID 2833496, 22578199); TG(18:0/18:2(9Z,12Z)/18:1(9Z)) (PMID 2833496, 22578199); TG(18:0/18:2(9Z,12Z)/20:3(5Z,8Z,11Z)) (PMID 2833496, 22578199); TG(18:0/18:2(9Z,12Z)/22:1(13Z)) (PMID 2833496, 22578199); TG(18:0/18:2(9Z,12Z)/24:1(15Z)) (PMID 2833496, 22578199); TG(18:0/18:2(9Z,12Z)/18:3(6Z,9Z,12Z)) (PMID 2833496, 22578199); TG(18:0/18:2(9Z,12Z)/20:2n6) (PMID 2833496, 22578199); TG(18:0/18:2(9Z,12Z)/20:3n6) (PMID 2833496, 22578199); TG(18:0/18:2(9Z,12Z)/22:2(13Z,16Z)) (PMID 2833496, 22578199); TG(18:0/18:2(9Z,12Z)/22:4(7Z,10Z,13Z,16Z)) (PMID 2833496, 22578199); TG(18:0/18:2(9Z,12Z)/22:5(4Z,7Z,10Z,13Z,16Z)) (PMID 2833496, 22578199); TG(18:0/18:2(9Z,12Z)/18:3(9Z,12Z,15Z)) (PMID 2833496, 22578199); TG(18:0/18:2(9Z,12Z)/18:4(6Z,9Z,12Z,15Z)) (PMID 2833496, 22578199); TG(18:0/18:2(9Z,12Z)/20:4(8Z,11Z,14Z,17Z)) (PMID 2833496, 22578199); TG(18:0/18:2(9Z,12Z)/20:5(5Z,8Z,11Z,14Z,17Z)) (PMID 2833496, 22578199); TG(18:0/18:2(9Z,12Z)/22:5(7Z,10Z,13Z,16Z,19Z)) (PMID 2833496, 22578199); TG(18:0/18:2(9Z,12Z)/22:6(4Z,7Z,10Z,13Z,16Z,19Z)) (PMID 2833496, 22578199); TG(18:0/18:2(9Z,12Z)/O-18:0) (PMID 2833496, 22578199); TG(18:0/18:3(6Z,9Z,12Z)/18:0) (PMID 2833496, 22578199); TG(18:0/18:3(6Z,9Z,12Z)/20:0) (PMID 2833496, 22578199); TG(18:0/18:3(6Z,9Z,12Z)/22:0) (PMID 2833496, 22578199); TG(18:0/18:3(6Z,9Z,12Z)/24:0) (PMID 2833496, 22578199); TG(18:0/18:3(6Z,9Z,12Z)/14:1(9Z)) (PMID 2833496, 22578199); TG(18:0/18:3(6Z,9Z,12Z)/16:1(9Z)) (PMID 2833496, 22578199); TG(18:0/18:3(6Z,9Z,12Z)/18:1(11Z)) (PMID 2833496, 22578199); TG(18:0/18:3(6Z,9Z,12Z)/18:1(9Z)) (PMID 2833496, 22578199); TG(18:0/18:3(6Z,9Z,12Z)/20:1(11Z)) (PMID 2833496, 22578199); TG(18:0/18:3(6Z,9Z,12Z)/20:3(5Z,8Z,11Z)) (PMID 2833496, 22578199); TG(18:0/18:3(6Z,9Z,12Z)/22:1(13Z)) (PMID 2833496, 22578199); TG(18:0/18:3(6Z,9Z,12Z)/24:1(15Z)) (PMID 2833496, 22578199); TG(18:0/18:3(6Z,9Z,12Z)/18:2(9Z,12Z)) (PMID 2833496, 22578199); TG(18:0/18:3(6Z,9Z,12Z)/18:3(6Z,9Z,12Z)) (PMID 2833496, 22578199); TG(18:0/18:3(6Z,9Z,12Z)/20:2n6) (PMID 2833496, 22578199); TG(18:0/18:3(6Z,9Z,12Z)/20:3n6) (PMID 2833496, 22578199); TG(18:0/18:3(6Z,9Z,12Z)/20:4(5Z,8Z,11Z,14Z)) (PMID 2833496, 22578199); TG(18:0/18:3(6Z,9Z,12Z)/22:2(13Z,16Z)) (PMID 2833496, 22578199); TG(18:0/18:3(6Z,9Z,12Z)/22:4(7Z,10Z,13Z,16Z)) (PMID 2833496, 22578199); TG(18:0/18:3(6Z,9Z,12Z)/22:5(4Z,7Z,10Z,13Z,16Z)) (PMID 2833496, 22578199); TG(18:0/18:3(6Z,9Z,12Z)/18:3(9Z,12Z,15Z)) (PMID 2833496, 22578199); TG(18:0/18:3(6Z,9Z,12Z)/18:4(6Z,9Z,12Z,15Z)) (PMID 2833496, 22578199); TG(18:0/18:3(6Z,9Z,12Z)/20:4(8Z,11Z,14Z,17Z)) (PMID 2833496, 22578199); TG(18:0/18:3(6Z,9Z,12Z)/20:5(5Z,8Z,11Z,14Z,17Z)) (PMID 2833496, 22578199); TG(18:0/18:3(6Z,9Z,12Z)/22:5(7Z,10Z,13Z,16Z,19Z)) (PMID 2833496, 22578199); TG(18:0/18:3(6Z,9Z,12Z)/22:6(4Z,7Z,10Z,13Z,16Z,19Z)) (PMID 2833496, 22578199); TG(18:0/18:3(6Z,9Z,12Z)/O-18:0) (PMID 2833496, 22578199); TG(18:0/20:2n6/18:0) (PMID 2833496, 22578199); TG(18:0/20:2n6/20:0) (PMID 2833496, 22578199); TG(18:0/20:2n6/22:0) (PMID 2833496, 22578199); TG(18:0/20:2n6/24:0) (PMID 2833496, 22578199); TG(18:0/20:2n6/14:1(9Z)) (PMID 2833496, 22578199); TG(18:0/20:2n6/16:1(9Z)) (PMID 2833496, 22578199); TG(18:0/20:2n6/18:1(11Z)) (PMID 2833496, 22578199); TG(18:0/20:2n6/18:1(9Z)) (PMID 2833496, 22578199); TG(18:0/20:2n6/20:1(11Z)) (PMID 2833496, 22578199); TG(18:0/20:2n6/20:3(5Z,8Z,11Z)) (PMID 2833496, 22578199); TG(18:0/20:2n6/22:1(13Z)) (PMID 2833496, 22578199); TG(18:0/20:2n6/24:1(15Z)) (PMID 2833496, 22578199); TG(18:0/20:2n6/18:2(9Z,12Z)) (PMID 2833496, 22578199); TG(18:0/20:2n6/18:3(6Z,9Z,12Z)) (PMID 2833496, 22578199); TG(18:0/20:2n6/20:2n6) (PMID 2833496, 22578199); TG(18:0/20:2n6/20:3n6) (PMID 2833496, 22578199); TG(18:0/20:2n6/20:4(5Z,8Z,11Z,14Z)) (PMID 2833496, 22578199); TG(18:0/20:2n6/22:2(13Z,16Z)) (PMID 2833496, 22578199); TG(18:0/20:2n6/22:4(7Z,10Z,13Z,16Z)) (PMID 2833496, 22578199); TG(18:0/20:2n6/22:5(4Z,7Z,10Z,13Z,16Z)) (PMID 2833496, 22578199); TG(18:0/20:2n6/18:3(9Z,12Z,15Z)) (PMID 2833496, 22578199); TG(18:0/20:2n6/18:4(6Z,9Z,12Z,15Z)) (PMID 2833496, 22578199); TG(18:0/20:2n6/20:4(8Z,11Z,14Z,17Z)) (PMID 2833496, 22578199); TG(18:0/20:2n6/20:5(5Z,8Z,11Z,14Z,17Z)) (PMID 2833496, 22578199); TG(18:0/20:2n6/22:5(7Z,10Z,13Z,16Z,19Z)) (PMID 2833496, 22578199); TG(18:0/20:2n6/22:6(4Z,7Z,10Z,13Z,16Z,19Z)) (PMID 2833496, 22578199); TG(18:0/20:2n6/O-18:0) (PMID 2833496, 22578199); TG(18:0/20:3n6/18:0) (PMID 2833496, 22578199); TG(18:0/20:3n6/20:0) (PMID 2833496, 22578199); TG(18:0/20:3n6/22:0) (PMID 2833496, 22578199); TG(18:0/20:3n6/24:0) (PMID 2833496, 22578199); TG(18:0/20:3n6/14:1(9Z)) (PMID 2833496, 22578199); TG(18:0/20:3n6/16:1(9Z)) (PMID 2833496, 22578199); TG(18:0/20:3n6/18:1(11Z)) (PMID 2833496, 22578199); TG(18:0/20:3n6/18:1(9Z)) (PMID 2833496, 22578199); TG(18:0/20:3n6/20:1(11Z)) (PMID 2833496, 22578199); TG(18:0/20:3n6/20:3(5Z,8Z,11Z)) (PMID 2833496, 22578199); TG(18:0/20:3n6/22:1(13Z)) (PMID 2833496, 22578199); TG(18:0/20:3n6/24:1(15Z)) (PMID 2833496, 22578199); TG(18:0/20:3n6/18:2(9Z,12Z)) (PMID 2833496, 22578199); TG(18:0/20:3n6/18:3(6Z,9Z,12Z)) (PMID 2833496, 22578199); TG(18:0/20:3n6/20:2n6) (PMID 2833496, 22578199); TG(18:0/20:3n6/20:3n6) (PMID 2833496, 22578199); TG(18:0/20:3n6/20:4(5Z,8Z,11Z,14Z)) (PMID 2833496, 22578199); TG(18:0/20:3n6/22:2(13Z,16Z)) (PMID 2833496, 22578199); TG(18:0/20:3n6/22:4(7Z,10Z,13Z,16Z)) (PMID 2833496, 22578199); TG(18:0/20:3n6/22:5(4Z,7Z,10Z,13Z,16Z)) (PMID 2833496, 22578199); TG(18:0/20:3n6/18:3(9Z,12Z,15Z)) (PMID 2833496, 22578199); TG(18:0/20:3n6/18:4(6Z,9Z,12Z,15Z)) (PMID 2833496, 22578199); TG(18:0/20:3n6/20:4(8Z,11Z,14Z,17Z)) (PMID 2833496, 22578199); TG(18:0/20:3n6/20:5(5Z,8Z,11Z,14Z,17Z)) (PMID 2833496, 22578199); TG(18:0/20:3n6/22:5(7Z,10Z,13Z,16Z,19Z)) (PMID 2833496, 22578199); TG(18:0/20:3n6/22:6(4Z,7Z,10Z,13Z,16Z,19Z)) (PMID 2833496, 22578199); TG(18:0/20:3n6/O-18:0) (PMID 2833496, 22578199); TG(18:0/20:4(5Z,8Z,11Z,14Z)/18:0) (PMID 2833496, 22578199); TG(18:0/20:4(5Z,8Z,11Z,14Z)/20:0) (PMID 2833496, 22578199); TG(18:0/20:4(5Z,8Z,11Z,14Z)/22:0) (PMID 2833496, 22578199)

Protein: Cholesteryl ester transfer protein (gene CETP, UniProt P11597, HMDBP01622, locus 16q21); also called Lipid transfer protein I (part 8 of 41)